# Selenocompound metabolism - Caldicellulosiruptor acetigenus I77R1B
KEGG pathway cki00450
Organism: Caldicellulosiruptor acetigenus I77R1B (Prokaryotes > Bacteria > other Bacillota > Caldicellulosiruptor)
Derived from the reference map by orthology, which does not show that the pathway is active here.
Class: Metabolism > Metabolism of other amino acids

## Reactions
  Selenate => Adenylyl selenate. ATP + Selenate <=> Diphosphate + Adenylyl selenate (R04929, EC 2.7.7.4). Catalysed by sulfate adenylyltransferase subunit 1: Calkr_1177; sulfate adenylyltransferase subunit 2: Calkr_1176.
  Selenohomocysteine => L-Selenomethionine. Selenohomocysteine + 5-Methyltetrahydropteroyltri-L-glutamate <=> L-Selenomethionine + Tetrahydropteroyltri-L-glutamate (R09365, EC 2.1.1.13, 2.1.1.14). Catalysed by 5-methyltetrahydrofolate--homocysteine methyltransferase: Calkr_1967; 5-methyltetrahydropteroyltriglutamate--homocysteine methyltransferase: Calkr_2186; methionine synthase / methylenetetrahydrofolate reductase (NADH): Calkr_0285.
  L-Selenomethionine => Selenomethionyl-tRNA(Met). ATP + L-Selenomethionine + tRNA(Met) <=> AMP + Diphosphate + Selenomethionyl-tRNA(Met) (R04773, EC 6.1.1.10). Catalysed by methionyl-tRNA synthetase: Calkr_0268.
  Selenite => Hydrogen selenide. Hydrogen selenide + 3 NADP+ + 3 H2O <=> Selenite + 3 NADPH + 5 H+ (R03596, EC 1.8.1.9). Catalysed by thioredoxin reductase (NADPH): Calkr_0069.
  Methylselenic acid => Methaneselenol. 2 NADPH + 2 H+ + Methylselenic acid <=> 2 NADP+ + 2 H2O + Methaneselenol (R09372, EC 1.8.1.9). Catalysed by thioredoxin reductase (NADPH): Calkr_0069.
